Fatty acid degradation in Burkholderia gladioli (strain BSR3)
Subsystem of Path2Models BMID000000140602, a genome-scale metabolic model of Burkholderia gladioli (strain BSR3). It holds 36 reactions and 92 genes.
The model assigns no subsystems; reactions are grouped by the KEGG pathway of their KEGG reaction, so a group may be only a fragment of its pathway. Arrows are two-way because the pipeline did not curate directions.

reaction | equation | compartment | EC | gene rule | PMID
(S)-3-Hydroxybutanoyl-CoA hydro-lyase | H2O + crotonoyl-CoA(4-) <=> (S)-3-hydroxybutanoyl-CoA(4-) | intracellular | 4.2.1.-, 4.2.1.116, 4.2.1.17, 4.2.1.55 | bgla_1g04850 or bgla_1g20550 or bgla_1g36030 or MetaCyc_GHSQ_4868_MONOMER or MetaCyc_GHSQ_4869_MONOMER or MetaCyc_GHSQ_5478_MONOMER or MetaCyc_GHSQ_5513_MONOMER or MetaCyc_GHSQ_6063_MONOMER or MetaCyc_GHSQ_6064_MONOMER or MetaCyc_GHSQ_6793_MONOMER or MetaCyc_GHSQ_2093_MONOMER or MetaCyc_GHSQ_2964_MONOMER or MetaCyc_GHSQ_3500_MONOMER or MetaCyc_GHSQ_3678_MONOMER | -
(S)-3-Hydroxybutanoyl-CoA:NAD+ oxidoreductase | H(+) + NADH(2-) + acetoacetyl-CoA(4-) <=> (S)-3-hydroxybutanoyl-CoA(4-) + NAD(+) | intracellular | 1.1.1.157, 1.1.1.211, 1.1.1.35 | bgla_1g23730 or bgla_1g34280 or bgla_1g35670 or bgla_2g08790 | -
(S)-hydroxyhexanoyl-CoA:NAD+ oxidoreductase | H(+) + NADH(2-) + 3-oxohexanoyl-CoA <=> (S)-3-hydroxyhexanoyl-CoA + NAD(+) | intracellular | 1.1.1.211, 1.1.1.35 | bgla_1g23730 or bgla_1g34280 or bgla_1g35670 | -
(S)-Hydroxyhexanoyl-CoA hydro-lyase | H2O + trans-hex-2-enoyl-CoA <=> (S)-3-hydroxyhexanoyl-CoA | intracellular | 4.2.1.-, 4.2.1.17, 4.2.1.74 | bgla_1g04850 or bgla_1g20550 or bgla_1g36030 | -
(S)-hydroxyoctanoyl-CoA:NAD+ oxidoreductase | H(+) + NADH(2-) + 3-oxooctanoyl-CoA <=> (S)-3-hydroxyoctanoyl-CoA + NAD(+) | intracellular | 1.1.1.211, 1.1.1.35 | bgla_1g23730 or bgla_1g34280 or bgla_1g35670 | -
(S)-Hydroxyoctanoyl-CoA hydro-lyase | H2O + trans-oct-2-enoyl-CoA <=> (S)-3-hydroxyoctanoyl-CoA | intracellular | 4.2.1.17, 4.2.1.74 | bgla_1g04850 or bgla_1g20550 or bgla_1g36030 | -
(S)-hydroxydecanoyl-CoA:NAD+ oxidoreductase | H(+) + NADH(2-) + 3-oxodecanoyl-CoA <=> (S)-3-hydroxydecanoyl-CoA + NAD(+) | intracellular | 1.1.1.211, 1.1.1.35 | bgla_1g23730 or bgla_1g34280 or bgla_1g35670 | -
(S)-Hydroxydecanoyl-CoA hydro-lyase | H2O + trans-dec-2-enoyl-CoA <=> (S)-3-hydroxydecanoyl-CoA | intracellular | 4.2.1.17, 4.2.1.74 | bgla_1g04850 or bgla_1g20550 or bgla_1g36030 or MetaCyc_GHSQ_4868_MONOMER or MetaCyc_GHSQ_4869_MONOMER or MetaCyc_GHSQ_5478_MONOMER or MetaCyc_GHSQ_5513_MONOMER or MetaCyc_GHSQ_6063_MONOMER or MetaCyc_GHSQ_6064_MONOMER or MetaCyc_GHSQ_6793_MONOMER or MetaCyc_GHSQ_2093_MONOMER or MetaCyc_GHSQ_2964_MONOMER or MetaCyc_GHSQ_3500_MONOMER or MetaCyc_GHSQ_3678_MONOMER | -
(S)-3-hydroxydodecanoyl-CoA:NAD+ oxidoreductase | H(+) + NADH(2-) + 3-oxolauroyl-CoA <=> (S)-3-hydroxylauroyl-CoA + NAD(+) | intracellular | 1.1.1.211, 1.1.1.35 | bgla_1g23730 or bgla_1g34280 or bgla_1g35670 | -
(S)-3-Hydroxydodecanoyl-CoA hydro-lyase | H2O + trans-dodec-2-enoyl-CoA(4-) <=> (S)-3-hydroxylauroyl-CoA | intracellular | 4.2.1.17, 4.2.1.74 | bgla_1g04850 or bgla_1g20550 or bgla_1g36030 | -
primary_alcohol:NAD+ oxidoreductase | H(+) + NADH(2-) + aldehyde <=> NAD(+) + a primary alcohol | intracellular | 1.1.1.1, 1.1.1.71 | bgla_1g21180 or bgla_1g27070 or bgla_1g33020 or bgla_2g08380 or bgla_2g10430 or bgla_2g15790 or MetaCyc_GHSQ_4779_MONOMER or MetaCyc_GHSQ_4805_MONOMER or MetaCyc_GHSQ_5013_MONOMER or MetaCyc_GHSQ_6674_MONOMER or MetaCyc_GHSQ_6697_MONOMER or MetaCyc_GHSQ_6905_MONOMER or MetaCyc_GHSQ_1276_MONOMER or MetaCyc_GHSQ_2238_MONOMER or MetaCyc_GHSQ_2408_MONOMER or MetaCyc_GHSQ_2758_MONOMER or MetaCyc_GHSQ_2992_MONOMER or MetaCyc_GHSQ_3428_MONOMER or MetaCyc_GHSQ_3435_MONOMER | -
Alkane,reduced-rubredoxin:oxygen 1-oxidoreductase | A + dioxygen + a reduced rubredoxin <=> H2O + an oxidized rubredoxin + a primary alcohol | intracellular | 1.14.15.3 | bgla_1g28520 | -
Fatty acid,reduced rubredoxin:oxygen oxidoreductase (omega-hydroxylating) | H2O + an oxidized rubredoxin + omega-hydroxy fatty acid <=> dioxygen + a reduced rubredoxin + fatty acid anion | intracellular | 1.14.15.3 | bgla_1g28520 | -
rubredoxin:NAD+ oxidoreductase | H(+) + 2 a reduced rubredoxin + NAD(+) <=> NADH(2-) + 2 an oxidized rubredoxin | intracellular | 1.18.1.1, 1.18.1.3, 1.18.1.4 | bgla_2g11380 or bgla_2g22300 or bgla_2g24380 | -
(S)-3-Hydroxytetradecanoyl-CoA:NAD+ oxidoreductase | H(+) + NADH(2-) + 3-oxotetradecanoyl-CoA <=> (S)-3-hydroxytetradecanoyl-CoA + NAD(+) | intracellular | 1.1.1.211, 1.1.1.35 | bgla_1g23730 or bgla_1g34280 or bgla_1g35670 | -
(S)-3-Hydroxytetradecanoyl-CoA hydro-lyase | H2O + trans-tetradec-2-enoyl-CoA <=> (S)-3-hydroxytetradecanoyl-CoA | intracellular | 4.2.1.17, 4.2.1.74 | bgla_1g04850 or bgla_1g20550 or bgla_1g36030 | -
Aldehyde:NAD+ oxidoreductase | H2O + aldehyde + NAD(+) <=> 2 H(+) + NADH(2-) + fatty acid anion | intracellular | 1.2.1.3, 1.2.1.5 | bgla_1g01120 or bgla_1g17100 or bgla_1g31120 or bgla_2g05950 or bgla_2g08390 or bgla_2g10090 or bgla_2g20750 or bgla_2g24720 or MetaCyc_GHSQ_7538_MONOMER or MetaCyc_GHSQ_4506_MONOMER or MetaCyc_GHSQ_4513_MONOMER or MetaCyc_GHSQ_4809_MONOMER or MetaCyc_GHSQ_4979_MONOMER or MetaCyc_GHSQ_5106_MONOMER or MetaCyc_GHSQ_5386_MONOMER or MetaCyc_GHSQ_5476_MONOMER or MetaCyc_GHSQ_5833_MONOMER or MetaCyc_GHSQ_6023_MONOMER or MetaCyc_GHSQ_6050_MONOMER or MetaCyc_GHSQ_6197_MONOMER or MetaCyc_GHSQ_6447_MONOMER or MetaCyc_GHSQ_6514_MONOMER or MetaCyc_GHSQ_6906_MONOMER or MetaCyc_GHSQ_112_MONOMER or MetaCyc_GHSQ_493_MONOMER or MetaCyc_GHSQ_1179_MONOMER or MetaCyc_GHSQ_1500_MONOMER or MetaCyc_GHSQ_1545_MONOMER or MetaCyc_GHSQ_1627_MONOMER or MetaCyc_GHSQ_1740_MONOMER or MetaCyc_GHSQ_2894_MONOMER or MetaCyc_GHSQ_2907_MONOMER or MetaCyc_GHSQ_3177_MONOMER or MetaCyc_GHSQ_3853_MONOMER | -
Fatty acid,reduced-flavoprotein:oxygen oxidoreductase (omega-hydroxylating) | H2O + an oxidized flavoprotein + omega-hydroxy fatty acid <=> a reduced flavoprotein + dioxygen + fatty acid anion | intracellular | 1.14.15.3 | bgla_1g28520 | -
(S)-3-Hydroxyhexadecanoyl-CoA:NAD+ oxidoreductase | H(+) + NADH(2-) + 3-oxopalmitoyl-CoA(4-) <=> NAD(+) + (S)-3-hydroxypalmitoyl-CoA | intracellular | 1.1.1.211, 1.1.1.35 | bgla_1g23730 or bgla_1g34280 or bgla_1g35670 | -
(S)-3-Hydroxyhexadecanoyl-CoA hydro-lyase | H2O + (E)-hexadec-2-enoyl-CoA <=> (S)-3-hydroxypalmitoyl-CoA | intracellular | 4.2.1.17, 4.2.1.74 | bgla_1g04850 or bgla_1g20550 or bgla_1g36030 | -
Butanoyl-CoA:oxygen 2-oxidoreductase | H(+) + crotonoyl-CoA(4-) + FADH2 <=> H(+) + butanoyl-CoA + FAD | intracellular | 1.3.3.6, 1.3.8.1, 1.3.8.7, 1.3.99.-, 1.3.99.2, 1.3.99.3 | bgla_1g16810 or bgla_1g29080 or bgla_2g19760 or bgla_4p1680 or bgla_4p2580 | -
butanoyl-CoA:acetyl-CoA C-butanoyltransferase | CoA + 3-oxohexanoyl-CoA <=> acetyl-CoA(4-) + butanoyl-CoA | intracellular | 2.3.1.155, 2.3.1.16, 2.3.1.9 | bgla_1g22610 or bgla_1g22670 or bgla_1g23710 or bgla_1g36190 or bgla_1g36950 or bgla_1g34270 | -
Hexanoyl-CoA:acetyl-CoA C-acyltransferase | CoA + 3-oxooctanoyl-CoA <=> acetyl-CoA(4-) + hexanoyl-CoA | intracellular | 2.3.1.155, 2.3.1.16, 2.3.1.9 | bgla_1g34270 | -
Octanoyl-CoA:acetyl-CoA C-acyltransferase | CoA + 3-oxodecanoyl-CoA <=> acetyl-CoA(4-) + octanoyl-CoA(4-) | intracellular | 2.3.1.155, 2.3.1.16, 2.3.1.9 | bgla_1g34270 | -
Decanoyl-CoA:acetyl-CoA C-acyltransferase | CoA + 3-oxolauroyl-CoA <=> acetyl-CoA(4-) + decanoyl-CoA | intracellular | 2.3.1.155, 2.3.1.16, 2.3.1.9 | bgla_1g34270 | -
Lauroyl-CoA:acetyl-CoA C-acyltransferase | CoA + 3-oxotetradecanoyl-CoA <=> acetyl-CoA(4-) + lauroyl-CoA(4-) | intracellular | 2.3.1.155, 2.3.1.16, 2.3.1.9 | bgla_1g34270 | -
myristoyl-CoA:acetylCoA C-myristoyltransferase | CoA + 3-oxopalmitoyl-CoA(4-) <=> acetyl-CoA(4-) + myristoyl-CoA(4-) | intracellular | 2.3.1.155, 2.3.1.16, 2.3.1.9 | bgla_1g34270 | -
Acetyl-CoA:acetyl-CoA C-acetyltransferase | CoA + acetoacetyl-CoA(4-) <=> 2 acetyl-CoA(4-) | intracellular | 2.3.1.16, 2.3.1.9 | bgla_1g22610 or bgla_1g22670 or bgla_1g23710 or bgla_1g36190 or bgla_1g36950 | -
Tetradecanoyl-CoA:(acceptor) 2,3-oxidoreductase | H(+) + myristoyl-CoA(4-) + FAD <=> H(+) + FADH2 + trans-tetradec-2-enoyl-CoA | intracellular | 1.3.3.6, 1.3.8.7, 1.3.8.8, 1.3.8.9, 1.3.99.-, 1.3.99.13, 1.3.99.3 | bgla_1g16810 or bgla_1g29080 or bgla_2g19760 or bgla_4p1680 or bgla_4p2580 | -
Lauroyl-CoA:(acceptor) 2,3-oxidoreductase | H(+) + lauroyl-CoA(4-) + FAD <=> H(+) + FADH2 + trans-dodec-2-enoyl-CoA(4-) | intracellular | 1.3.3.6, 1.3.8.7, 1.3.8.8, 1.3.99.-, 1.3.99.13, 1.3.99.3 | bgla_1g16810 or bgla_1g29080 or bgla_2g19760 or bgla_4p1680 or bgla_4p2580 | -
Decanoyl-CoA:(acceptor) 2,3-oxidoreductase | H(+) + FADH2 + trans-dec-2-enoyl-CoA <=> H(+) + decanoyl-CoA + FAD | intracellular | 1.3.3.6, 1.3.8.7, 1.3.8.8, 1.3.99.-, 1.3.99.13, 1.3.99.3 | bgla_1g16810 or bgla_1g29080 or bgla_2g19760 or bgla_4p1680 or bgla_4p2580 | -
Octanoyl-CoA:oxygen 2-oxidoreductase | H(+) + octanoyl-CoA(4-) + FAD <=> H(+) + FADH2 + trans-oct-2-enoyl-CoA | intracellular | 1.3.3.6, 1.3.8.7, 1.3.8.8, 1.3.99.-, 1.3.99.13, 1.3.99.3 | bgla_1g16810 or bgla_1g29080 or bgla_2g19760 or bgla_4p1680 or bgla_4p2580 | -
Hexanoyl-CoA:(acceptor) 2,3-oxidoreductase | H(+) + FADH2 + trans-hex-2-enoyl-CoA <=> H(+) + hexanoyl-CoA + FAD | intracellular | 1.3.3.6, 1.3.8.1, 1.3.8.7, 1.3.8.8, 1.3.99.-, 1.3.99.13, 1.3.99.2, 1.3.99.3 | bgla_1g16810 or bgla_1g29080 or bgla_2g19760 or bgla_4p1680 or bgla_4p2580 | -
Glutaryl-CoA:(acceptor) 2,3-oxidoreductase (decarboxylating) | H(+) + CO(2) + crotonoyl-CoA(4-) + FADH2 <=> 2 H(+) + glutaryl-CoA(5-) + FAD | intracellular | 1.3.8.6, 1.3.99.7 | bgla_1g07430 | -
Palmitoyl-CoA:oxygen 2-oxidoreductase | H(+) + palmitoyl-CoA + FAD <=> H(+) + FADH2 + (E)-hexadec-2-enoyl-CoA | intracellular | 1.3.3.6, 1.3.8.7, 1.3.8.8, 1.3.8.9, 1.3.99.-, 1.3.99.13, 1.3.99.3 | bgla_1g16810 or bgla_1g29080 or bgla_2g19760 or bgla_4p1680 or bgla_4p2580 | -
Palmitate:CoA ligase (AMP-forming) | diphosphate(3-) + AMP + palmitoyl-CoA <=> palmitate + CoA + ATP | intracellular | 6.2.1.12, 6.2.1.3 | bgla_1g04870 or bgla_1g18310 or MetaCyc_GHSQ_7108_MONOMER or MetaCyc_GHSQ_4865_MONOMER or MetaCyc_GHSQ_2413_MONOMER | -